EMBL GEMs Enterococcus dispar ATCC 51266: genome-scale metabolic model of Enterococcus dispar ATCC 51266
Built automatically with CarveMe from the RefSeq genome (Machado et al. 2018, PMID 30192979).

The model has 1182 reactions, 875 metabolites and 557 genes. Metabolites by compartment: cytosol 642, extracellular space 143, periplasm 90.
The model file names no subsystems; reactions are grouped by the subsystem or pathway that their identifiers have in BiGG, VMH, KEGG or MetaCyc, so a group may be only a fragment of its pathway.

Subsystems (reactions, genes):
- Exchange and demand reactions: 144, 0
- Cell Envelope Biosynthesis: 110, 32
- Transport: 97, 104
- Glycerophospholipid metabolism: 90, 9
- Nucleotide Salvage Pathway: 76, 37
- Cofactor and Prosthetic Group Biosynthesis: 75, 49
- Alternate Carbon Metabolism: 60, 57
- Transport, Inner Membrane: 55, 19
- Inorganic Ion Transport and Metabolism: 34, 15
- Transport, extracellular: 33, 20
- Purine and Pyrimidine Biosynthesis: 21, 24
- Methionine Metabolism: 21, 8
- Transport, Outer Membrane Porin: 20, 1
- Glycolysis / Gluconeogenesis: 20, 29
- Arginine and proline metabolism: 14, 13
- Valine, leucine, and isoleucine metabolism: 14, 11
- Threonine and Lysine Metabolism: 13, 13
- Tyrosine, Tryptophan, and Phenylalanine Metabolism: 13, 11
- Nucleotides and nucleic acids: 12, 7
- Pyruvate metabolism: 11, 9
- Amino acids and related molecules: 11, 8
- Cysteine Metabolism: 11, 9
- Reactions with no subsystem: 11, 9
- Carbohydrates and related molecules: 10, 9
- Histidine metabolism: 9, 9
- Oxidative Phosphorylation: 9, 10
- Pentose phosphate pathway: 9, 10
- Membrane Metabolism: 9, 1
- Membrane Lipid Metabolism: 8, 5
- Citric Acid Cycle: 7, 6
- Folate Metabolism: 7, 5
- Glycine and Serine Metabolism: 7, 7
- Glutamate metabolism: 7, 6
- Starch and sucrose metabolism: 6, 6
- Sterol Biosynthesis: 6, 3
- Transport, Outer Membrane: 5, 1
- Alanine and Aspartate Metabolism: 5, 7
- Vitamins and Cofactor Biosynthesis: 5, 3
- Galactose metabolism: 4, 5
- Butanoate metabolism: 4, 2
- Nucleotide Metabolism: 4, 4
- Methylglyoxal Metabolism: 4, 7
- Pyrimidine metabolism: 4, 3
- Fatty Acid Metabolism: 4, 0
- NAD Metabolism: 4, 3
- Lipopolysaccharide Biosynthesis / Recycling: 4, 0
- Membrane bioenergetics: 3, 2
- Folate biosynthesis: 3, 0
- Polyprenyl Metabolism: 3, 1
- Glyoxylate Metabolism: 3, 2
- PHAs Metabolism: 2, 1
- Amino Acid Metabolism: 2, 3
- Glycerolipid metabolism: 2, 2
- Aromatic Compound degradation: 2, 0
- Nitrogen metabolism: 2, 1
- Purine metabolism: 2, 2
- Secondary transporters: 2, 1
- Fructose and mannose metabolism: 2, 1
- Phosphate and sulfur: 2, 1
- Energy Metabolism: 2, 0
- Glycine, serine and threonine metabolism: 2, 2
- Glucan Metabolism: 2, 1
- Central Metabolism: 2, 2
- Anaplerotic Reactions: 2, 3
- Biomass and maintenance functions: 2, 3
- TCA cycle: 2, 6
- Gluconeogenesis: 2, 1
- Glycine, serine, alanine, and threonine metabolism: 2, 1
- Benzoate degradation: 1, 1
- Carbohydrate Metabolism: 1, 1
- Vitamins & Cofactor Biosynthesis: 1, 1
- Pyruvate Met: 1, 1
- Nucleotides: 1, 1
- Purine metabolism (De novo): 1, 2
- Cellulose Metabolism: 1, 1
- Alternate Carbon and Nitrogen source, Amines and Polyamines Metabolism: 1, 1
- Phenylacetyl-CoA pathway: 1, 0
- Fatty acid synthesis: 1, 0
- One carbon pool by folate: 1, 0
- Putative Transporters: 1, 1
- Glyoxylate and dicarboxylate metabolism: 1, 1
- Glutathione metabolism: 1, 1
- Anaplerotic Pathway: 1, 0
- Laminarine Metabolism: 1, 1
- Sulfur metabolism: 1, 0
- Nicotinate and nicotinamide metabolism: 1, 1
- Phenylalanine metabolism: 1, 0
- Pentose and glucuronate interconversions: 1, 0
- Alanine, aspartate and glutamate metabolism: 1, 0
- Lipopolysaccharide biosynthesis: 1, 1
- Cofactor and Prosthetic Group Metabolism: 1, 4
- ATP-driven transport: 1, 5
- Thiamine metabolism: 1, 0
- Tryptophan metabolism: 1, 1
- Aminosugar metabolism: 1, 1

Biomass reaction Biomass reaction: 0.000215957 10-Formyltetrahydrofolate + 0.497466 L-Alanine + 0.000215957 S-Adenosyl-L-methionine + 0.286451 L-Arginine + 0.233442 L-Asparagine + 0.233442 L-Aspartate + 52.4155 ATP + 0.00504062 Calcium + 0.00504062 Chloride + 0.000557809 Coenzyme A + 9.68419e-05 Co2+ + 0.129292 CTP + 0.000686609 Cu2+ + 0.0886878 L-Cysteine + 0.0253397 DATP + 0.0261638 DCTP + 0.0261638 DGTP + 0.0253397 DTTP + 0.000215957 Flavin adenine dinucleotide oxidized + 0.00650293 Fe2+ + 0.00756142 Fe3+ + 0.254849 L-Glutamine + 0.254849 L-Glutamate + 0.59329 Glycine + 0.208303 GTP + 47.0666 H2O + 0.0917461 L-Histidine + 0.281354 L-Isoleucine + 0.189029 Potassium + 0.436303 L-Leucine + 0.332324 L-Lysine + 0.148832 L-Methionine + 0.00840103 Magnesium + 0.000215957 5,10-Methylenetetrahydrofolate + 0.000669178 Mn2+ + 9.68419e-05 Menaquinol 8 + 0.00177318 Nicotinamide adenine dinucleotide + 0.000432883 Nicotinamide adenine dinucleotide phosphate + 0.179414 L-Phenylalanine + 0.214074 L-Proline + 0.000215957 Pyridoxal 5'-phosphate + 0.000215957 Riboflavin + 0.208977 L-Serine + 0.004201 Sulfate + 0.000215957 5,6,7,8-Tetrahydrofolate + 0.000215957 Thiamine diphosphate + 0.245675 L-Threonine + 0.0550478 L-Tryptophan + 0.133541 L-Tyrosine + 0.0968419 Undecaprenyl-diphospho-N-acetylmuramoyl-(N-acetylglucosamine)-L-ala-D-glu-meso-2,6-diaminopimeloyl-D-ala-D-ala + 0.139553 UTP + 0.409798 L-Valine + 0.000330231 Zinc => 52.2462 ADP + 52.2462 H+ + 52.242 Phosphate + 0.749462 Diphosphate